AGORA2 Escherichia coli UM146: Lipopolysaccharide biosynthesis
Organism: Escherichia coli UM146
30 reactions and 22 genes.

reaction | equation | compartment | EC | gene rule | PMID
KDOPSr: 3-deoxy-D-manno-octulosonic-acid 8-phosphate synthease, reversible | D-Arabinose 5-phosphate + H2O + Phosphoenolpyruvate <=> 3-Deoxy-D-manno-octulosonate 8-phosphate + phosphate | cytosol | 2.5.1.55 | UM146_RS11380 | -
KDOPP: 3-deoxy-manno-octulosonate-8-phosphatase | H2O + 3-Deoxy-D-manno-octulosonate 8-phosphate => 3-Deoxy-D-manno-2-octulosonate + phosphate | cytosol | 3.1.3.45 | UM146_RS00415 | -
KDOCT2: 3-deoxy-manno-octulosonate cytidylyltransferase | CTP + 3-Deoxy-D-manno-2-octulosonate => CMP-3-deoxy-D-manno-octulosonate + Diphosphate | cytosol | 2.7.7.38 | UM146_RS13430 or UM146_RS01725 | -
CDOSKT: 3-deoxy-D-manno-octulosonic acid transferase | CMP-3-deoxy-D-manno-octulosonate + KDO-lipid IV(A) <=> CMP + H+ + KDO(2)-lipid IV(A) | cytosol | 2.4.99.13 | - | -
EDTXS1: Endotoxin Synthesis (lauroyl transferase) | Dodecanoyl-ACP (n-C12:0ACP) + KDO(2)-lipid IV(A) => acyl carrier protein + KDO(2)-lipid IV(A) with laurate | cytosol | 2.3.1.- | UM146_RS04855 or UM146_RS08115 or UM146_RS12500 | -
EDTXS2: Endotoxin Synthesis (myristoyl transferase) | KDO(2)-lipid IV(A) with laurate + Myristoyl-ACP (n-C14:0ACP) => acyl carrier protein + KDO(2)-lipid (A) | cytosol | 2.3.1.- | - | -
HEPT1: heptosyltransferase I (LPS core synthesis) | ADP-L-glycero-D-manno-heptose + KDO(2)-lipid (A) => ADP + H+ + heptosyl-kdo2-lipidA | cytosol | 2.4.1.- | UM146_RS18935 | -
HEPT2: heptosyltransferase II (LPS core synthesis) | ADP-L-glycero-D-manno-heptose + heptosyl-kdo2-lipidA => ADP + H+ + heptosyl-heptosyl-kdo2-lipidA | cytosol | 2.4.1.- | UM146_RS18930 | -
HEPK1: LPS heptose kinase I (LPS core synthesis) | ATP + heptosyl-heptosyl-kdo2-lipidA => ADP + H+ + phospho-heptosyl-heptosyl-kdo2-lipidA | cytosol | 2.7.1.166 | UM146_RS18970 | -
HEPT3: heptosyltransferase III (LPS core synthesis) | ADP-L-glycero-D-manno-heptose + phospho-heptosyl-heptosyl-kdo2-lipidA => ADP + H+ + heptosyl-phospho-heptosyl-heptosyl-kdo2-lipidA | cytosol | 2.4.1.- | UM146_RS18980 | -
HEPK2: LPS heptose kinase II (LPS core synthesis) | ATP + heptosyl-phospho-heptosyl-heptosyl-kdo2-lipidA => ADP + H+ + phospho-heptosyl-phospho-heptosyl-heptosyl-kdo2-lipidA | cytosol | 2.7.1.167 | UM146_RS18955 | -
MOAT3C: 3-deoxy-D-manno-octulosonic acid transferase III (LPS core biosynthesis) | CMP-3-deoxy-D-manno-octulosonate + phospho-heptosyl-phospho-heptosyl-heptosyl-kdo2-lipidA => CMP + H+ + kdo-phospho-heptosyl-phospho-heptosyl-heptosyl-kdo2-lipidA | cytosol | 2.4.99.12 | - | -
RHAT1: rhamnosyltransferase I (LPS core biosynthesis) | dTDP-L-rhamnose + kdo-phospho-heptosyl-phospho-heptosyl-heptosyl-kdo2-lipidA => dTDP + H+ + inner core oligosaccharide lipid A (E coli) | cytosol | 2.4.1.- | - | -
GLCTR1: glucosyltransferase I (LPS core synthesis) | inner core oligosaccharide lipid A (E coli) + UDPglucose => glucosyl-inner core oligosaccharide lipid A + H+ + UDP | cytosol | 2.4.1.- | UM146_RS18975 | -
GALT1: galactosyltransferase I (LPS core synthesis) | glucosyl-inner core oligosaccharide lipid A + UDPglucose => galactosyl-glucosyl-inner core oligosaccharide lipid A + H+ + UDP | cytosol | 2.4.1.- | - | -
GLCTR2: glucosyltransferase II (LPS core synthesis) | galactosyl-glucosyl-inner core oligosaccharide lipid A + UDPglucose => glucosyl-galactosyl-glucosyl-inner core oligosaccharide lipid A + H+ + UDP | cytosol | 2.4.1.- | - | -
GLCTR3: glucosyltransferase III (LPS core synthesis) | glucosyl-galactosyl-glucosyl-inner core oligosaccharide lipid A + UDPglucose => glucosyl-glucosyl-galactosyl-glucosyl-inner core oligosaccharide lipid A + H+ + UDP | cytosol | 2.4.1.- | UM146_RS18950 | -
HEPT4: heptosyltransferase IV (LPS core synthesis) | ADP-L-glycero-D-manno-heptose + glucosyl-glucosyl-galactosyl-glucosyl-inner core oligosaccharide lipid A => ADP + core oligosaccharide lipid A + H+ | cytosol | 2.4.1.56 | - | -
MOAT: 3-deoxy-D-manno-octulosonic acid transferase | CMP-3-deoxy-D-manno-octulosonate + 2,3,23-Tetrakis(beta-hydroxymyristoyl)-D-glucosaminyl-1,6-beta-D-glucosamine 1,4-bisphosphate => CMP + H+ + KDO-lipid IV(A) | cytosol | 2.4.99.12 | - | -
S7PIr: sedoheptulose 7-phosphate isomerase (reversible) | Sedoheptulose 7-phosphate <=> D-Glycero-D-manno-heptose 7-phosphate | cytosol | 5.3.1.- | - | -
GMHEPK: D-glycero-D-manno-heptose 7-phosphate kinase | ATP + D-Glycero-D-manno-heptose 7-phosphate => ADP + D-Glycero-D-manno-heptose 1,7-bisphosphate + H+ | cytosol | 2.7.1.167, 2.7.7.70 | - | -
GMHEPPA: D-glycero-D-manno-heptose 1,7-bisphosphate phosphatase | D-Glycero-D-manno-heptose 1,7-bisphosphate + H2O => D-Glycero-D-manno-heptose 1-phosphate + phosphate | cytosol | 3.1.3.82, 3.1.3.83 | UM146_RS24665 | -
GMHEPAT: D-glycero-D-manno-hepose 1-phosphate adenyltransferase | ATP + D-Glycero-D-manno-heptose 1-phosphate + H+ => ADP-D-glycero-D-manno-heptose + Diphosphate | cytosol | 2.7.1.167, 2.7.7.70 | - | -
AGMHE: ADP-D-glycero-D-manno-heptose epimerase | ADP-D-glycero-D-manno-heptose => ADP-L-glycero-D-manno-heptose | cytosol | 5.1.3.20 | UM146_RS18925 | -
TDPDRRr: dTDP-4-dehydrorhamnose reductase, reversible | dTDP-4-dehydro-6-deoxy-L-mannose(2-) + H+ + NADPH <=> dTDP-L-rhamnose + NADP+ | cytosol | 1.1.1.133 | UM146_RS06810 | -
UHGADA: UDP-3-O-acetylglucosamine deacetylase | H2O + UDP-3-O-(3-hydroxytetradecanoyl)-N-acetylglucosamine => Acetate + UDP-3-O-(3-hydroxytetradecanoyl)-D-glucosamine | cytosol | 3.5.1.108 | UM146_RS24125 | -
U23GAAT: UDP-3-O-(3-hydroxymyristoyl)glucosamine acyltransferase | (R)-3-Hydroxytetradecanoyl-[acyl-carrier protein] + UDP-3-O-(3-hydroxytetradecanoyl)-D-glucosamine => acyl carrier protein + H+ + UDP-2,3-bis(3-hydroxytetradecanoyl)glucosamine | cytosol | 2.3.1.191 | UM146_RS24555 | -
LPADSS: Lipid A disaccaride synthase | 2,3-Bis(3-hydroxytetradecanoyl)-beta-D-glucosaminyl 1-phosphate + UDP-2,3-bis(3-hydroxytetradecanoyl)glucosamine => H+ + Lipid A Disaccharide + UDP | cytosol | 2.4.1.182 | UM146_RS24570 | -
TDSK: Tetraacyldisaccharide 4kinase | ATP + Lipid A Disaccharide => ADP + H+ + 2,3,23-Tetrakis(beta-hydroxymyristoyl)-D-glucosaminyl-1,6-beta-D-glucosamine 1,4-bisphosphate | cytosol | 2.7.1.130 | UM146_RS13445 | -
USHD: UDP-sugar hydrolase | H2O + UDP-2,3-bis(3-hydroxytetradecanoyl)glucosamine => 2 H+ + 2,3-Bis(3-hydroxytetradecanoyl)-beta-D-glucosaminyl 1-phosphate + UMP | cytosol | 3.6.1.45 | UM146_RS15310 | -